# Metabolic pathways - Staphylococcus aureus subsp. aureus 71193 (MSSA) (part 3 of 6)
KEGG pathway sud01100
Organism: Staphylococcus aureus subsp. aureus 71193 (MSSA) (Prokaryotes > Bacteria > Bacilli > Staphylococcus)
Derived from the reference map by orthology, which does not show that the pathway is active here.

Fatty acid biosynthesis, initiation (module M00082, complete in this genome)
* Alternative to steps 3-4: Acetyl-CoA + Malonyl-[acyl-carrier protein] <=> Acetoacetyl-[acp]. Acetyl-CoA + Malonyl-[acyl-carrier protein] <=> Acetoacetyl-[acp] + CoA + CO2 (R10707, EC 2.3.1.180). Catalysed by 3-oxoacyl-[acyl-carrier-protein] synthase III: ST398NM01_0979.

UDP-L-FucNAc biosynthesis, UDP-GlcNAc => UDP-L-FucNAc (module M00923, complete in this genome)
1. UDP-N-acetyl-alpha-D-glucosamine <=> UDP-2-acetamido-2,6-dideoxy-beta-L-arabino-hexos-4-ulose. UDP-N-acetyl-alpha-D-glucosamine <=> UDP-2-acetamido-2,6-dideoxy-beta-L-arabino-hexos-4-ulose + H2O (R09697, EC 4.2.1.115). Catalysed by UDP-N-acetylglucosamine 4,6-dehydratase: ST398NM01_0167.
2. UDP-2-acetamido-2,6-dideoxy-beta-L-arabino-hexos-4-ulose <=> UDP-2-acetamido-2,6-dideoxy-beta-L-lyxo-4-hexulose (R12553, EC 1.1.1.367). Catalysed by UDP-2-acetamido-2,6-beta-L-arabino-hexul-4-ose reductase: ST398NM01_0168.
3. UDP-2-acetamido-2,6-dideoxy-beta-L-lyxo-4-hexulose <=> UDP-2-acetamido-2,6-dideoxy-beta-L-talose. UDP-2-acetamido-2,6-dideoxy-beta-L-lyxo-4-hexulose + NADPH + H+ <=> UDP-2-acetamido-2,6-dideoxy-beta-L-talose + NADP+ (R12552, EC 1.1.1.367). Catalysed by UDP-2-acetamido-2,6-beta-L-arabino-hexul-4-ose reductase: ST398NM01_0168.
4. UDP-2-acetamido-2,6-dideoxy-beta-L-talose <=> UDP-N-acetyl-beta-L-fucosamine (R10676, EC 5.1.3.28). Catalysed by UDP-N-acetyl-L-fucosamine synthase: ST398NM01_0169.

Proline metabolism (module M00972, complete in this genome)
1. L-Ornithine <=> L-Glutamate 5-semialdehyde. L-Ornithine + 2-Oxoglutarate <=> L-Glutamate 5-semialdehyde + L-Glutamate (R00667, EC 2.6.1.13). Catalysed by ornithine--oxo-acid transaminase: ST398NM01_0200, ST398NM01_0940.
2. L-Glutamate 5-semialdehyde <=> (S)-1-Pyrroline-5-carboxylate. L-Glutamate 5-semialdehyde <=> (S)-1-Pyrroline-5-carboxylate + H2O (R03314). Non-enzymatic.
3. (S)-1-Pyrroline-5-carboxylate <=> L-Proline. L-Proline + NAD+ <=> (S)-1-Pyrroline-5-carboxylate + NADH + H+ (R01248, EC 1.5.1.2). Catalysed by pyrroline-5-carboxylate reductase: ST398NM01_1569. Alternatively: L-Proline + NADP+ <=> (S)-1-Pyrroline-5-carboxylate + NADPH + H+ (R01251, EC 1.5.1.2). Catalysed by pyrroline-5-carboxylate reductase: ST398NM01_1569.
4. L-Proline <=> (S)-1-Pyrroline-5-carboxylate. L-Proline + Quinone <=> (S)-1-Pyrroline-5-carboxylate + Hydroquinone (R01253, EC 1.5.5.2). Catalysed by proline dehydrogenase: ST398NM01_1818.

Thiamine salvage pathway, HMP/HET => TMP (module M00899, complete in this genome)
1. 5-(2-Hydroxyethyl)-4-methylthiazole <=> 4-Methyl-5-(2-phosphooxyethyl)thiazole. ATP + 5-(2-Hydroxyethyl)-4-methylthiazole <=> ADP + 4-Methyl-5-(2-phosphooxyethyl)thiazole (R04448, EC 2.7.1.50). Catalysed by hydroxyethylthiazole kinase: ST398NM01_2135.
2. New starting compound: 4-Amino-5-hydroxymethyl-2-methylpyrimidine <=> 4-Amino-2-methyl-5-(phosphooxymethyl)pyrimidine. ATP + 4-Amino-5-hydroxymethyl-2-methylpyrimidine <=> ADP + 4-Amino-2-methyl-5-(phosphooxymethyl)pyrimidine (R03471, EC 2.7.1.49). Catalysed by hydroxymethylpyrimidine/phosphomethylpyrimidine kinase: ST398NM01_2136.
3. 4-Amino-2-methyl-5-(phosphooxymethyl)pyrimidine <=> 4-Amino-5-hydroxymethyl-2-methylpyrimidine diphosphate. ATP + 4-Amino-2-methyl-5-(phosphooxymethyl)pyrimidine <=> ADP + 4-Amino-5-hydroxymethyl-2-methylpyrimidine diphosphate (R04509, EC 2.7.4.7). Catalysed by hydroxymethylpyrimidine/phosphomethylpyrimidine kinase: ST398NM01_2136.
4. 4-Amino-5-hydroxymethyl-2-methylpyrimidine diphosphate + 4-Methyl-5-(2-phosphooxyethyl)thiazole <=> Thiamin monophosphate. 4-Amino-5-hydroxymethyl-2-methylpyrimidine diphosphate + 4-Methyl-5-(2-phosphooxyethyl)thiazole <=> Diphosphate + Thiamin monophosphate (R03223, EC 2.5.1.3). Catalysed by thiamine-phosphate pyrophosphorylase: ST398NM01_2134.

C10-C20 isoprenoid biosynthesis, bacteria (module M00364, complete in this genome)
1. Dimethylallyl diphosphate + Isopentenyl diphosphate <=> Geranyl diphosphate. Dimethylallyl diphosphate + Isopentenyl diphosphate <=> Diphosphate + Geranyl diphosphate (R01658, EC 2.5.1.1). Catalysed by geranylgeranyl diphosphate synthase, type II: ST398NM01_1587.
2. Geranyl diphosphate + Isopentenyl diphosphate <=> trans,trans-Farnesyl diphosphate. Geranyl diphosphate + Isopentenyl diphosphate <=> Diphosphate + trans,trans-Farnesyl diphosphate (R02003, EC 2.5.1.10). Catalysed by geranylgeranyl diphosphate synthase, type II: ST398NM01_1587.
3. trans,trans-Farnesyl diphosphate + Isopentenyl diphosphate <=> Geranylgeranyl diphosphate. trans,trans-Farnesyl diphosphate + Isopentenyl diphosphate <=> Diphosphate + Geranylgeranyl diphosphate (R02061, EC 2.5.1.29). Catalysed by geranylgeranyl diphosphate synthase, type II: ST398NM01_1587.

UDP-Glc biosynthesis, Glc => UDP-Glc (module M00549, complete in this genome)
1. alpha-D-Glucose <=> alpha-D-Glucose 6-phosphate. Reaction R01786 (ST398NM01_1612), as in step 1 of module M00001.
2. alpha-D-Glucose 6-phosphate <=> D-Glucose 1-phosphate. D-Glucose 1-phosphate <=> alpha-D-Glucose 6-phosphate (R00959, EC 5.4.2.2). Catalysed by phosphoglucomutase: ST398NM01_2547.
3. D-Glucose 1-phosphate <=> UDP-glucose. UTP + D-Glucose 1-phosphate <=> Diphosphate + UDP-glucose (R00289, EC 2.7.7.9). Catalysed by UTP--glucose-1-phosphate uridylyltransferase: ST398NM01_2549.

Betaine biosynthesis, choline => betaine (module M00555, complete in this genome)
1. Choline <=> Betaine aldehyde. Choline + Acceptor <=> Betaine aldehyde + Reduced acceptor (R01025, EC 1.1.99.1). Catalysed by choline dehydrogenase: ST398NM01_2659.
2. Betaine aldehyde <=> Betaine. Betaine aldehyde + NAD+ + H2O <=> Betaine + NADH + 2 H+ (R02565, EC 1.2.1.8). Catalysed by betaine-aldehyde dehydrogenase: ST398NM01_2660. Alternatively: Betaine aldehyde + NADP+ + H2O <=> Betaine + NADPH + 2 H+ (R02566, EC 1.2.1.8). Catalysed by betaine-aldehyde dehydrogenase: ST398NM01_2660.

Pyruvate oxidation, pyruvate => acetyl-CoA (module M00307, complete in this genome)
1. Pyruvate + Thiamin diphosphate => 2-(alpha-Hydroxyethyl)thiamine diphosphate. Pyruvate + Thiamin diphosphate <=> 2-(alpha-Hydroxyethyl)thiamine diphosphate + CO2 (R00014, EC 1.2.4.1, 2.2.1.6). Catalysed by pyruvate dehydrogenase E1 component subunit alpha: ST398NM01_1090; pyruvate dehydrogenase E1 component subunit beta: ST398NM01_1091; acetolactate synthase I/II/III large subunit: ST398NM01_2093, ST398NM01_2268; acetolactate synthase I/III small subunit: ST398NM01_2094.
2. 2-(alpha-Hydroxyethyl)thiamine diphosphate + Enzyme N6-(lipoyl)lysine <=> [Dihydrolipoyllysine-residue acetyltransferase] S-acetyldihydrolipoyllysine + Thiamin diphosphate (R03270, EC 1.2.4.1). Catalysed by pyruvate dehydrogenase E1 component subunit alpha: ST398NM01_1090; pyruvate dehydrogenase E1 component subunit beta: ST398NM01_1091.
3. [Dihydrolipoyllysine-residue acetyltransferase] S-acetyldihydrolipoyllysine => Acetyl-CoA + Enzyme N6-(dihydrolipoyl)lysine. Acetyl-CoA + Enzyme N6-(dihydrolipoyl)lysine <=> CoA + [Dihydrolipoyllysine-residue acetyltransferase] S-acetyldihydrolipoyllysine (R02569, EC 2.3.1.12). Catalysed by pyruvate dehydrogenase E2 component (dihydrolipoyllysine-residue acetyltransferase): ST398NM01_1092.
* Alternative to steps 1-3: Pyruvate <=> Acetyl-CoA. Pyruvate + CoA + NAD+ <=> Acetyl-CoA + CO2 + NADH + H+ (R00209, EC 1.2.1.104). Catalysed by pyruvate dehydrogenase E1 component subunit alpha: ST398NM01_1090; pyruvate dehydrogenase E1 component subunit beta: ST398NM01_1091; dihydrolipoyl dehydrogenase: ST398NM01_1093, ST398NM01_1584; pyruvate dehydrogenase E2 component (dihydrolipoyllysine-residue acetyltransferase): ST398NM01_1092. Alternatively: 2 Reduced ferredoxin + Acetyl-CoA + CO2 + 2 H+ <=> 2 Oxidized ferredoxin + Pyruvate + CoA (R01196, EC 1.2.7.11). Catalysed by 2-oxoglutarate/2-oxoacid ferredoxin oxidoreductase subunit alpha: ST398NM01_1291; 2-oxoglutarate/2-oxoacid ferredoxin oxidoreductase subunit beta: ST398NM01_1292.
4. Enzyme N6-(dihydrolipoyl)lysine <=> Enzyme N6-(lipoyl)lysine. Reaction R07618 (ST398NM01_1093, ST398NM01_1584), as in step 6 of module M00009.

Arginine biosynthesis, ornithine => arginine (module M00844, complete in this genome)
1. Carbamoyl phosphate + L-Ornithine <=> L-Citrulline. Carbamoyl phosphate + L-Ornithine <=> Orthophosphate + L-Citrulline (R01398, EC 2.1.3.3). Catalysed by ornithine carbamoyltransferase: ST398NM01_1163, ST398NM01_2684.
2. L-Citrulline + L-Aspartate <=> N-(L-Arginino)succinate. ATP + L-Citrulline + L-Aspartate <=> AMP + Diphosphate + N-(L-Arginino)succinate (R01954, EC 6.3.4.5). Catalysed by argininosuccinate synthase: ST398NM01_0944.
3. N-(L-Arginino)succinate <=> L-Arginine + Fumarate. N-(L-Arginino)succinate <=> Fumarate + L-Arginine (R01086, EC 4.3.2.1). Catalysed by argininosuccinate lyase: ST398NM01_0943.

Staphyloferrin A biosynthesis, L-ornithine => staphyloferrin A (module M00876, complete in this genome)
1. L-Ornithine <=> D-Ornithine (R00672, EC 5.1.1.12). Catalysed by ornithine racemase: ST398NM01_2238.
2. D-Ornithine + Citrate <=> N5-Citryl-D-ornithine. D-Ornithine + Citrate + ATP <=> N5-Citryl-D-ornithine + AMP + Diphosphate (R12353, EC 6.3.2.58). Catalysed by D-ornithine---citrate ligase: ST398NM01_2241.
3. N5-Citryl-D-ornithine + Citrate <=> Staphyloferrin A. N5-Citryl-D-ornithine + Citrate + ATP <=> Staphyloferrin A + AMP + Diphosphate (R12354, EC 6.3.2.57). Catalysed by staphyloferrin A synthase: ST398NM01_2239.

Lipoic acid biosynthesis, animals and bacteria, octanoyl-ACP => dihydrolipoyl-H => dihydrolipoyl-E2 (module M00883, complete in this genome)
1. Octanoyl-[acp] <=> [Glycine cleavage system H]-N6-octanoyl-L-lysine. Octanoyl-[acp] + Glycine cleavage system H <=> [Glycine cleavage system H]-N6-octanoyl-L-lysine + Acyl-carrier protein (R12428, EC 2.3.1.181). Catalysed by lipoyl(octanoyl) transferase: ST398NM01_1598.
2. [Glycine cleavage system H]-N6-octanoyl-L-lysine <=> Dihydrolipoylprotein. [Glycine cleavage system H]-N6-octanoyl-L-lysine + [Fe-S] cluster scaffold protein carrying a [4Fe-4S]2+ cluster + 2 S-Adenosyl-L-methionine + 2 Reduced [2Fe-2S] ferredoxin + 8 H+ <=> Dihydrolipoylprotein + [Fe-S] cluster scaffold protein + 2 Hydrogen sulfide + 4 Fe2+ + 2 L-Methionine + 2 5'-Deoxyadenosine + 2 Oxidized [2Fe-2S] ferredoxin (R12424, EC 2.8.1.8). Catalysed by lipoyl synthase: ST398NM01_0908.
3. Dihydrolipoylprotein <=> Enzyme N6-(dihydrolipoyl)lysine. Dihydrolipoylprotein + Lipoyl-carrier protein E2 <=> Glycine cleavage system H + Enzyme N6-(dihydrolipoyl)lysine (R12432, EC 2.3.1.204). Catalysed by lipoyl-[GcvH]:protein N-lipoyltransferase: ST398NM01_0663.

Staphylopine biosynthesis, L-histidine => staphylopine (module M00949, complete in this genome)
1. L-Histidine <=> D-Histidine (R12313, EC 5.1.1.24). Catalysed by histidine racemase: ST398NM01_2520.
2. D-Histidine <=> (2S)-2-Amino-4-{[(1R)-1-carboxy-2-(1H-imidazol-4-yl)ethyl]amino}butanoate. S-Adenosyl-L-methionine + D-Histidine <=> (2S)-2-Amino-4-{[(1R)-1-carboxy-2-(1H-imidazol-4-yl)ethyl]amino}butanoate + 5'-Methylthioadenosine (R12341, EC 2.5.1.152). Catalysed by histidine 2-aminobutanoyltransferase: ST398NM01_2519.
3. (2S)-2-Amino-4-{[(1R)-1-carboxy-2-(1H-imidazol-4-yl)ethyl]amino}butanoate <=> Staphylopine. Staphylopine + NADP+ + H2O <=> (2S)-2-Amino-4-{[(1R)-1-carboxy-2-(1H-imidazol-4-yl)ethyl]amino}butanoate + Pyruvate + NADPH + H+ (R12237, EC 1.5.1.52). Catalysed by staphylopine/pseudopaline/yersinopine dehydrogenase: ST398NM01_2518.

Cysteine biosynthesis, serine => cysteine (module M00021, complete in this genome)
1. L-Serine <=> O-Acetyl-L-serine. L-Serine + Acetyl-CoA <=> O-Acetyl-L-serine + CoA (R00586, EC 2.3.1.30). Catalysed by serine O-acetyltransferase: ST398NM01_0604.
2. O-Acetyl-L-serine + Hydrogen sulfide <=> L-Cysteine. O-Acetyl-L-serine + Hydrogen sulfide <=> L-Cysteine + Acetate (R00897, EC 2.5.1.47). Catalysed by cysteine synthase: ST398NM01_0579.

Phosphate acetyltransferase-acetate kinase pathway, acetyl-CoA => acetate (module M00579, complete in this genome)
1. Acetyl-CoA <=> Acetyl phosphate. Acetyl-CoA + Orthophosphate <=> CoA + Acetyl phosphate (R00230, EC 2.3.1.8). Catalysed by phosphate acetyltransferase: ST398NM01_0662.
2. Acetyl phosphate <=> Acetate. ATP + Acetate <=> ADP + Acetyl phosphate (R00315, EC 2.7.2.1). Catalysed by acetate kinase: ST398NM01_1764.

UDP-ManNAcA biosynthesis, UDP-GlcNAc => UDP-ManNAcA (module M01014, complete in this genome)
1. UDP-N-acetyl-alpha-D-glucosamine <=> UDP-N-acetyl-D-mannosamine (R00420, EC 5.1.3.14). Catalysed by UDP-N-acetylglucosamine 2-epimerase (non-hydrolysing): ST398NM01_0178, ST398NM01_2153.
2. UDP-N-acetyl-D-mannosamine <=> UDP-N-acetyl-D-mannosaminouronate. UDP-N-acetyl-D-mannosamine + 2 NAD+ + H2O <=> UDP-N-acetyl-D-mannosaminouronate + 2 NADH + 2 H+ (R03317, EC 1.1.1.336). Catalysed by UDP-N-acetyl-D-mannosaminuronic acid dehydrogenase: ST398NM01_0177.

Histidine biosynthesis, PRPP => histidine (module M00026, partly present)
1. 5-Phospho-alpha-D-ribose 1-diphosphate <=> 1-(5-Phospho-D-ribosyl)-ATP. 1-(5-Phospho-D-ribosyl)-ATP + Diphosphate <=> ATP + 5-Phospho-alpha-D-ribose 1-diphosphate (R01071, EC 2.4.2.17). Catalysed by ATP phosphoribosyltransferase: ST398NM01_2730.
2. 1-(5-Phospho-D-ribosyl)-ATP <=> Phosphoribosyl-AMP. 1-(5-Phospho-D-ribosyl)-ATP + H2O <=> Phosphoribosyl-AMP + Diphosphate (R04035, EC 3.6.1.31). Catalysed by phosphoribosyl-AMP cyclohydrolase / phosphoribosyl-ATP pyrophosphohydrolase: ST398NM01_2723.
3. Phosphoribosyl-AMP <=> 5-(5-Phospho-D-ribosylaminoformimino)-1-(5-phosphoribosyl)-imidazole-4-carboxamide. Phosphoribosyl-AMP + H2O <=> 5-(5-Phospho-D-ribosylaminoformimino)-1-(5-phosphoribosyl)-imidazole-4-carboxamide (R04037, EC 3.5.4.19). Catalysed by phosphoribosyl-AMP cyclohydrolase / phosphoribosyl-ATP pyrophosphohydrolase: ST398NM01_2723.
4. 5-(5-Phospho-D-ribosylaminoformimino)-1-(5-phosphoribosyl)-imidazole-4-carboxamide <=> N-(5'-Phospho-D-1'-ribulosylformimino)-5-amino-1-(5''-phospho-D-ribosyl)-4-imidazolecarboxamide (R04640, EC 5.3.1.16). Catalysed by phosphoribosylformimino-5-aminoimidazole carboxamide ribotide isomerase: ST398NM01_2725.
5. N-(5'-Phospho-D-1'-ribulosylformimino)-5-amino-1-(5''-phospho-D-ribosyl)-4-imidazolecarboxamide <=> D-erythro-1-(Imidazol-4-yl)glycerol 3-phosphate. N-(5'-Phospho-D-1'-ribulosylformimino)-5-amino-1-(5''-phospho-D-ribosyl)-4-imidazolecarboxamide + L-Glutamine <=> D-erythro-1-(Imidazol-4-yl)glycerol 3-phosphate + 1-(5'-Phosphoribosyl)-5-amino-4-imidazolecarboxamide + L-Glutamate (R04558, EC 4.3.2.10). Catalysed by imidazole glycerol-phosphate synthase subunit HisF: ST398NM01_2724; imidazole glycerol-phosphate synthase subunit HisH: ST398NM01_2726.
6. D-erythro-1-(Imidazol-4-yl)glycerol 3-phosphate <=> 3-(Imidazol-4-yl)-2-oxopropyl phosphate. D-erythro-1-(Imidazol-4-yl)glycerol 3-phosphate <=> 3-(Imidazol-4-yl)-2-oxopropyl phosphate + H2O (R03457, EC 4.2.1.19). Catalysed by imidazoleglycerol-phosphate dehydratase: ST398NM01_2727.
7. 3-(Imidazol-4-yl)-2-oxopropyl phosphate <=> L-Histidinol phosphate. L-Histidinol phosphate + 2-Oxoglutarate <=> 3-(Imidazol-4-yl)-2-oxopropyl phosphate + L-Glutamate (R03243, EC 2.6.1.9). Catalysed by histidinol-phosphate aminotransferase: ST398NM01_0801, ST398NM01_2728.
8. L-Histidinol phosphate <=> L-Histidinol. Reaction R03013. No gene is listed for this step.
9. L-Histidinol <=> L-Histidinal. L-Histidinol + NAD+ <=> L-Histidinal + NADH + H+ (R03012, EC 1.1.1.23). Catalysed by histidinol dehydrogenase: ST398NM01_2729.
10. L-Histidinal <=> L-Histidine. L-Histidinal + H2O + NAD+ <=> L-Histidine + NADH + H+ (R01163, EC 1.1.1.23). Catalysed by histidinol dehydrogenase: ST398NM01_2729.

Heme biosynthesis, plants and bacteria, glutamate => heme (module M00121, partly present)
1. L-Glutamate <=> L-Glutamyl-tRNA(Glu). tRNA(Glu) + L-Glutamate + ATP <=> L-Glutamyl-tRNA(Glu) + Diphosphate + AMP (R05578, EC 6.1.1.24). Catalysed by nondiscriminating glutamyl-tRNA synthetase: ST398NM01_0603.
2. L-Glutamyl-tRNA(Glu) <=> (S)-4-Amino-5-oxopentanoate. Reaction R04109 (ST398NM01_1727), as in step 1 of module M00926.
3. (S)-4-Amino-5-oxopentanoate <=> 5-Aminolevulinate. Reaction R02272 (ST398NM01_1722, ST398NM01_1957), as in step 2 of module M00926.
4. 5-Aminolevulinate <=> Porphobilinogen. Reaction R00036 (ST398NM01_1723), as in step 3 of module M00926.
5. Porphobilinogen <=> Hydroxymethylbilane. Reaction R00084 (ST398NM01_1725), as in step 4 of module M00926.
6. Hydroxymethylbilane <=> Uroporphyrinogen III. Reaction R03165 (ST398NM01_1724), as in step 5 of module M00926.
7. Uroporphyrinogen III <=> Coproporphyrinogen III. Reaction R03197 (ST398NM01_1899), as in step 6 of module M00926.
8. Coproporphyrinogen III <=> Protoporphyrinogen IX. Reaction R03220 or R06895. No gene is listed for this step.
9. Protoporphyrinogen IX <=> Protoporphyrin. Protoporphyrinogen IX + 3 Oxygen <=> Protoporphyrin + 3 Hydrogen peroxide (R03222, EC 1.3.3.4). Catalysed by protoporphyrinogen/coproporphyrinogen III oxidase: ST398NM01_1897.
10. Protoporphyrin <=> Heme. Protoporphyrin + Fe2+ <=> Heme + 2 H+ (R00310, EC 4.98.1.1). Catalysed by protoporphyrin/coproporphyrin ferrochelatase: ST398NM01_1898.

Lysine biosynthesis, acetyl-DAP pathway, aspartate => lysine (module M00525, partly present)
1. L-Aspartate <=> 4-Phospho-L-aspartate. Reaction R00480 (ST398NM01_1329, ST398NM01_1394), as in step 1 of module M00017.
2. 4-Phospho-L-aspartate <=> L-Aspartate 4-semialdehyde. Reaction R02291 (ST398NM01_1395), as in step 2 of module M00017.
3. L-Aspartate 4-semialdehyde <=> (2S,4S)-4-Hydroxy-2,3,4,5-tetrahydrodipicolinate. L-Aspartate 4-semialdehyde + Pyruvate <=> (2S,4S)-4-Hydroxy-2,3,4,5-tetrahydrodipicolinate + H2O (R10147, EC 4.3.3.7). Catalysed by 4-hydroxy-tetrahydrodipicolinate synthase: ST398NM01_1396.
4. (2S,4S)-4-Hydroxy-2,3,4,5-tetrahydrodipicolinate <=> 2,3,4,5-Tetrahydrodipicolinate. 2,3,4,5-Tetrahydrodipicolinate + NAD+ + H2O <=> (2S,4S)-4-Hydroxy-2,3,4,5-tetrahydrodipicolinate + NADH + H+ (R04198, EC 1.17.1.8). Catalysed by 4-hydroxy-tetrahydrodipicolinate reductase: ST398NM01_1397. Alternatively: 2,3,4,5-Tetrahydrodipicolinate + NADP+ + H2O <=> (2S,4S)-4-Hydroxy-2,3,4,5-tetrahydrodipicolinate + NADPH + H+ (R04199, EC 1.17.1.8). Catalysed by 4-hydroxy-tetrahydrodipicolinate reductase: ST398NM01_1397.
5. 2,3,4,5-Tetrahydrodipicolinate <=> N-Acetyl-L-2-amino-6-oxopimelate. 2,3,4,5-Tetrahydrodipicolinate + Acetyl-CoA + H2O <=> N-Acetyl-L-2-amino-6-oxopimelate + CoA (R04364, EC 2.3.1.89). Catalysed by tetrahydrodipicolinate N-acetyltransferase: ST398NM01_1398.
6. N-Acetyl-L-2-amino-6-oxopimelate <=> N6-Acetyl-LL-2,6-diaminoheptanedioate. N6-Acetyl-LL-2,6-diaminoheptanedioate + 2-Oxoglutarate <=> N-Acetyl-L-2-amino-6-oxopimelate + L-Glutamate (R04467, EC 2.6.1.-). Catalysed by aminotransferase: ST398NM01_1047.
7. N6-Acetyl-LL-2,6-diaminoheptanedioate <=> LL-2,6-Diaminoheptanedioate. Reaction R02733. No gene is listed for this step.
8. LL-2,6-Diaminoheptanedioate <=> meso-2,6-Diaminoheptanedioate. Reaction R02735. No gene is listed for this step.
9. meso-2,6-Diaminoheptanedioate <=> L-Lysine. meso-2,6-Diaminoheptanedioate <=> L-Lysine + CO2 (R00451, EC 4.1.1.20). Catalysed by diaminopimelate decarboxylase: ST398NM01_1401.

Pimeloyl-ACP biosynthesis, BioC-BioH pathway, malonyl-ACP => pimeloyl-ACP (module M00572, partly present)
1. Malonyl-[acyl-carrier protein] <=> Malonyl-[acp] methyl ester. Reaction R09543. No gene is listed for this step.
2. Malonyl-[acp] methyl ester <=> 3-Ketoglutaryl-[acp] methyl ester. Malonyl-[acp] methyl ester + Malonyl-[acyl-carrier protein] <=> 3-Ketoglutaryl-[acp] methyl ester + CO2 + Acyl-carrier protein (R10115, EC 2.3.1.179). Catalysed by 3-oxoacyl-[acyl-carrier-protein] synthase II: ST398NM01_0980.
3. 3-Ketoglutaryl-[acp] methyl ester <=> 3-Hydroxyglutaryl-[acp] methyl ester. 3-Ketoglutaryl-[acp] methyl ester + NADPH + H+ <=> 3-Hydroxyglutaryl-[acp] methyl ester + NADP+ (R10116, EC 1.1.1.100). Catalysed by 3-oxoacyl-[acyl-carrier protein] reductase: ST398NM01_1230, ST398NM01_1282.
4. 3-Hydroxyglutaryl-[acp] methyl ester <=> Enoylglutaryl-[acp] methyl ester. 3-Hydroxyglutaryl-[acp] methyl ester <=> Enoylglutaryl-[acp] methyl ester + H2O (R10117, EC 4.2.1.59). Catalysed by 3-hydroxyacyl-[acyl-carrier-protein] dehydratase: ST398NM01_2141.
5. Enoylglutaryl-[acp] methyl ester <=> Glutaryl-[acp] methyl ester. Enoylglutaryl-[acp] methyl ester + NADPH + H+ <=> Glutaryl-[acp] methyl ester + NADP+ (R10118, EC 1.3.1.10). Catalysed by enoyl-[acyl-carrier protein] reductase I: ST398NM01_1006, ST398NM01_2908.
6. Glutaryl-[acp] methyl ester <=> 3-Ketopimeloyl-[acp] methyl ester. Glutaryl-[acp] methyl ester + Malonyl-[acyl-carrier protein] <=> 3-Ketopimeloyl-[acp] methyl ester + CO2 + Acyl-carrier protein (R10119, EC 2.3.1.179). Catalysed by 3-oxoacyl-[acyl-carrier-protein] synthase II: ST398NM01_0980.
7. 3-Ketopimeloyl-[acp] methyl ester <=> 3-Hydroxypimeloyl-[acp] methyl ester. 3-Ketopimeloyl-[acp] methyl ester + NADPH + H+ <=> 3-Hydroxypimeloyl-[acp] methyl ester + NADP+ (R10120, EC 1.1.1.100). Catalysed by 3-oxoacyl-[acyl-carrier protein] reductase: ST398NM01_1230, ST398NM01_1282.
8. 3-Hydroxypimeloyl-[acp] methyl ester <=> Enoylpimeloyl-[acp] methyl ester. 3-Hydroxypimeloyl-[acp] methyl ester <=> Enoylpimeloyl-[acp] methyl ester + H2O (R10121, EC 4.2.1.59). Catalysed by 3-hydroxyacyl-[acyl-carrier-protein] dehydratase: ST398NM01_2141.
9. Enoylpimeloyl-[acp] methyl ester <=> Pimeloyl-[acyl-carrier protein] methyl ester. Enoylpimeloyl-[acp] methyl ester + NADPH + H+ <=> Pimeloyl-[acyl-carrier protein] methyl ester + NADP+ (R10122, EC 1.3.1.10). Catalysed by enoyl-[acyl-carrier protein] reductase I: ST398NM01_1006, ST398NM01_2908.
10. Pimeloyl-[acyl-carrier protein] methyl ester <=> Pimeloyl-[acyl-carrier protein]. Reaction R09725. No gene is listed for this step.

Siroheme biosynthesis, glutamyl-tRNA => siroheme (module M00846, partly present)
1. L-Glutamyl-tRNA(Glu) <=> (S)-4-Amino-5-oxopentanoate. Reaction R04109 (ST398NM01_1727), as in step 1 of module M00926.
2. (S)-4-Amino-5-oxopentanoate <=> 5-Aminolevulinate. Reaction R02272 (ST398NM01_1722, ST398NM01_1957), as in step 2 of module M00926.
3. 5-Aminolevulinate <=> Porphobilinogen. Reaction R00036 (ST398NM01_1723), as in step 3 of module M00926.
4. Porphobilinogen <=> Hydroxymethylbilane. Reaction R00084 (ST398NM01_1725), as in step 4 of module M00926.
5. Hydroxymethylbilane <=> Uroporphyrinogen III. Reaction R03165 (ST398NM01_1724), as in step 5 of module M00926.
6. Uroporphyrinogen III <=> Precorrin 2. 2 S-Adenosyl-L-methionine + Uroporphyrinogen III <=> 2 S-Adenosyl-L-homocysteine + Precorrin 2 (R03194, EC 2.1.1.107). Catalysed by uroporphyrin-III C-methyltransferase: ST398NM01_2451.
7. Precorrin 2 <=> Sirohydrochlorin. Precorrin 2 + NAD+ <=> Sirohydrochlorin + NADH + H+ (R03947, EC 1.3.1.76). Catalysed by precorrin-2 dehydrogenase: ST398NM01_2667.
8. Sirohydrochlorin <=> Siroheme. Reaction R02864. No gene is listed for this step.

De novo pyrimidine biosynthesis, glutamine (+ PRPP) => UMP (module M00051, partly present)
1. L-Glutamine <=> Carbamoyl phosphate. 2 ATP + L-Glutamine + HCO3- + H2O <=> 2 ADP + Orthophosphate + L-Glutamate + Carbamoyl phosphate (R00575, EC 6.3.5.5). Catalysed by carbamoyl-phosphate synthase large subunit: ST398NM01_1200; carbamoyl-phosphate synthase small subunit: ST398NM01_1199.
2. Carbamoyl phosphate <=> N-Carbamoyl-L-aspartate. Carbamoyl phosphate + L-Aspartate <=> Orthophosphate + N-Carbamoyl-L-aspartate (R01397, EC 2.1.3.2). Catalysed by aspartate carbamoyltransferase catalytic subunit: ST398NM01_1197.
3. N-Carbamoyl-L-aspartate <=> (S)-Dihydroorotate. (S)-Dihydroorotate + H2O <=> N-Carbamoyl-L-aspartate (R01993, EC 3.5.2.3). Catalysed by dihydroorotase: ST398NM01_1198.
4. (S)-Dihydroorotate <=> Orotate. (S)-Dihydroorotate + Fumarate <=> Orotate + Succinate (R01867, EC 1.3.98.1). Catalysed by dihydroorotate dehydrogenase (fumarate): ST398NM01_2639.
5. Orotate + 5-Phospho-alpha-D-ribose 1-diphosphate <=> Orotidine 5'-phosphate. Orotidine 5'-phosphate + Diphosphate <=> Orotate + 5-Phospho-alpha-D-ribose 1-diphosphate (R01870, EC 2.4.2.10). Catalysed by orotate phosphoribosyltransferase: ST398NM01_1202.
6. Orotidine 5'-phosphate <=> UMP. Orotidine 5'-phosphate <=> UMP + CO2 (R00965, EC 4.1.1.23). Catalysed by orotidine-5'-phosphate decarboxylase: ST398NM01_1201.

C5 isoprenoid biosynthesis, mevalonate pathway (module M00095, partly present)
1. Acetyl-CoA <=> Acetoacetyl-CoA. 2 Acetyl-CoA <=> CoA + Acetoacetyl-CoA (R00238, EC 2.3.1.16, 2.3.1.9). Catalysed by acetyl-CoA C-acetyltransferase: ST398NM01_0434, ST398NM01_0650; acetyl-CoA acyltransferase: ST398NM01_0241.
2. Acetoacetyl-CoA + Acetyl-CoA <=> (S)-3-Hydroxy-3-methylglutaryl-CoA. (S)-3-Hydroxy-3-methylglutaryl-CoA + CoA <=> Acetyl-CoA + H2O + Acetoacetyl-CoA (R01978, EC 2.3.3.10). Catalysed by hydroxymethylglutaryl-CoA synthase: ST398NM01_2596.
3. (S)-3-Hydroxy-3-methylglutaryl-CoA <=> (R)-Mevalonate. Reaction R02082. No gene is listed for this step.
4. (R)-Mevalonate <=> (R)-5-Phosphomevalonate. ATP + (R)-Mevalonate <=> ADP + (R)-5-Phosphomevalonate (R02245, EC 2.7.1.36). Catalysed by mevalonate kinase: ST398NM01_0664.
5. (R)-5-Phosphomevalonate <=> (R)-5-Diphosphomevalonate. ATP + (R)-5-Phosphomevalonate <=> ADP + (R)-5-Diphosphomevalonate (R03245, EC 2.7.4.2). Catalysed by phosphomevalonate kinase: ST398NM01_0666.
6. (R)-5-Diphosphomevalonate <=> Isopentenyl diphosphate. ATP + (R)-5-Diphosphomevalonate <=> ADP + Orthophosphate + Isopentenyl diphosphate + CO2 (R01121, EC 4.1.1.33). Catalysed by diphosphomevalonate decarboxylase: ST398NM01_0665.
7. Isopentenyl diphosphate <=> Dimethylallyl diphosphate (R01123, EC 5.3.3.2). Catalysed by isopentenyl-diphosphate Delta-isomerase: ST398NM01_2398.

Cysteine biosynthesis, methionine => cysteine (module M00609, partly present)
1. L-Methionine <=> S-Adenosyl-L-methionine. Orthophosphate + Diphosphate + S-Adenosyl-L-methionine <=> ATP + L-Methionine + H2O (R00177, EC 2.5.1.6). Catalysed by S-adenosylmethionine synthetase: ST398NM01_1838.
2. S-Adenosyl-L-methionine <=> S-Adenosyl-L-homocysteine. Reaction R10404. No gene is listed for this step.
3. S-Adenosyl-L-homocysteine <=> S-Ribosyl-L-homocysteine. S-Adenosyl-L-homocysteine + H2O <=> S-Ribosyl-L-homocysteine + Adenine (R00194, EC 3.2.2.9). Catalysed by adenosylhomocysteine nucleosidase: ST398NM01_1664.
4. S-Ribosyl-L-homocysteine <=> L-Homocysteine. S-Ribosyl-L-homocysteine <=> (S)-4,5-Dihydroxypentane-2,3-dione + L-Homocysteine (R01291, EC 4.4.1.21). Catalysed by S-ribosylhomocysteine lyase: ST398NM01_2176.
5. L-Homocysteine <=> L-Cystathionine. O-Acetyl-L-serine + L-Homocysteine <=> L-Cystathionine + Acetate (R10305, EC 2.5.1.134). Catalysed by cystathionine beta-synthase (O-acetyl-L-serine): ST398NM01_0525.
6. L-Cystathionine <=> L-Cysteine. L-Cystathionine + H2O <=> L-Cysteine + Ammonia + 2-Oxobutanoate (R01001, EC 4.4.1.1). Catalysed by cystathionine gamma-lyase / homocysteine desulfhydrase: ST398NM01_0526.

Methylcitrate cycle (module M00982, partly present)
1. Oxaloacetate + Propanoyl-CoA <=> 2-Methylcitrate. 2-Methylcitrate + CoA <=> Propanoyl-CoA + Oxaloacetate + H2O (R00931, EC 2.3.3.5). Catalysed by 2-methylcitrate synthase: ST398NM01_1749.
2. 2-Methylcitrate <=> 2-Methyl-trans-aconitate. Reaction R11263. No gene is listed for this step.
3. 2-Methyl-trans-aconitate <=> (Z)-But-2-ene-1,2,3-tricarboxylate. Reaction R11264. No gene is listed for this step.
4. (Z)-But-2-ene-1,2,3-tricarboxylate <=> (2S,3R)-3-Hydroxybutane-1,2,3-tricarboxylate. (2S,3R)-3-Hydroxybutane-1,2,3-tricarboxylate <=> (Z)-But-2-ene-1,2,3-tricarboxylate + H2O (R04425, EC 4.2.1.99). Catalysed by aconitate hydratase A / 2-methylisocitrate dehydratase: ST398NM01_1352.
5. (2S,3R)-3-Hydroxybutane-1,2,3-tricarboxylate <=> Succinate. Reaction R00409. No gene is listed for this step.
6. Succinate <=> Fumarate. Reaction R02164 (ST398NM01_1144, ST398NM01_1145, ST398NM01_1143), as in step 8 of module M00009.
7. Fumarate <=> (S)-Malate. Reaction R01082 (ST398NM01_1917), as in step 9 of module M00009.
8. (S)-Malate <=> Oxaloacetate. Reaction R00361 (ST398NM01_2418, ST398NM01_2655), as in step 10 of module M00009.

Ornithine biosynthesis, glutamate => ornithine (module M00028, partly present)
1. L-Glutamate <=> N-Acetyl-L-glutamate. Acetyl-CoA + L-Glutamate <=> CoA + N-Acetyl-L-glutamate (R00259, EC 2.3.1.1). Catalysed by glutamate N-acetyltransferase / amino-acid N-acetyltransferase: ST398NM01_0198.
2. N-Acetyl-L-glutamate <=> N-Acetyl-L-glutamate 5-phosphate. ATP + N-Acetyl-L-glutamate <=> ADP + N-Acetyl-L-glutamate 5-phosphate (R02649, EC 2.7.2.8). Catalysed by acetylglutamate kinase: ST398NM01_0196.
3. N-Acetyl-L-glutamate 5-phosphate <=> N-Acetyl-L-glutamate 5-semialdehyde. N-Acetyl-L-glutamate 5-semialdehyde + Orthophosphate + NADP+ <=> N-Acetyl-L-glutamate 5-phosphate + NADPH + H+ (R03443, EC 1.2.1.38). Catalysed by N-acetyl-gamma-glutamyl-phosphate reductase: ST398NM01_0199.
4. N-Acetyl-L-glutamate 5-semialdehyde <=> N-Acetylornithine. Reaction R02283. No gene is listed for this step.
5. N-Acetylornithine <=> L-Ornithine. N-Acetylornithine + L-Glutamate <=> L-Ornithine + N-Acetyl-L-glutamate (R02282, EC 2.3.1.35). Catalysed by glutamate N-acetyltransferase / amino-acid N-acetyltransferase: ST398NM01_0198.

Phenylalanine biosynthesis, chorismate => phenylpyruvate => phenylalanine (module M00024, partly present)
1. Chorismate <=> Prephenate (R01715, EC 5.4.99.5). Catalysed by chorismate mutase: ST398NM01_1706; 3-deoxy-7-phosphoheptulonate synthase / chorismate mutase: ST398NM01_1790.
2. Prephenate <=> Phenylpyruvate. Prephenate <=> Phenylpyruvate + H2O + CO2 (R01373, EC 4.2.1.51). Catalysed by prephenate dehydratase: ST398NM01_2010.
3. Phenylpyruvate <=> L-Phenylalanine. L-Phenylalanine + 2-Oxoglutarate <=> Phenylpyruvate + L-Glutamate (R00694, EC 2.6.1.9). Catalysed by histidinol-phosphate aminotransferase: ST398NM01_0801, ST398NM01_2728.

Tyrosine biosynthesis, chorismate => HPP => tyrosine (module M00025, partly present)
1. Chorismate <=> Prephenate. Reaction R01715 (ST398NM01_1706, ST398NM01_1790), as in step 1 of module M00024.
2. Prephenate <=> 3-(4-Hydroxyphenyl)pyruvate. Prephenate + NAD+ <=> 3-(4-Hydroxyphenyl)pyruvate + CO2 + NADH + H+ (R01728, EC 1.3.1.12). Catalysed by prephenate dehydrogenase: ST398NM01_1366.
3. 3-(4-Hydroxyphenyl)pyruvate <=> L-Tyrosine. L-Tyrosine + 2-Oxoglutarate <=> 3-(4-Hydroxyphenyl)pyruvate + L-Glutamate (R00734, EC 2.6.1.9). Catalysed by histidinol-phosphate aminotransferase: ST398NM01_0801, ST398NM01_2728.

Isoleucine biosynthesis, pyruvate => 2-oxobutanoate (module M00535, partly present)
1. Pyruvate <=> (R)-2-Methylmalate. Reaction R07399. No gene is listed for this step.
2. (R)-2-Methylmalate <=> 2-Methylmaleate. (R)-2-Methylmalate <=> 2-Methylmaleate + H2O (R03896, EC 4.2.1.35). Catalysed by 3-isopropylmalate/(R)-2-methylmalate dehydratase large subunit: ST398NM01_2098; 3-isopropylmalate/(R)-2-methylmalate dehydratase small subunit: ST398NM01_2099.
3. 2-Methylmaleate <=> D-erythro-3-Methylmalate. 2-Methylmaleate + H2O <=> D-erythro-3-Methylmalate (R03898, EC 4.2.1.35). Catalysed by 3-isopropylmalate/(R)-2-methylmalate dehydratase large subunit: ST398NM01_2098; 3-isopropylmalate/(R)-2-methylmalate dehydratase small subunit: ST398NM01_2099.
4. D-erythro-3-Methylmalate <=> 2-Oxobutanoate. 2-Oxobutanoate + CO2 + NADH + H+ <=> D-erythro-3-Methylmalate + NAD+ (R00994, EC 1.1.1.85). Catalysed by 3-isopropylmalate dehydrogenase: ST398NM01_2097.

Assimilatory nitrate reduction, nitrate => ammonia (module M00531, partly present)
1. Nitrate <=> Nitrite. Nitrite + Acceptor + H2O <=> Nitrate + Reduced acceptor (R00798, EC 1.7.99.-). Catalysed by nitrate reductase / nitrite oxidoreductase, alpha subunit: ST398NM01_2450; nitrate reductase / nitrite oxidoreductase, beta subunit: ST398NM01_2449; nitrate reductase gamma subunit: ST398NM01_2447.
2. Nitrite <=> Ammonia. Ammonia + 3 NAD+ + 2 H2O <=> Nitrite + 3 NADH + 3 H+ (R00787, EC 1.7.1.4). Catalysed by nitrite reductase [NAD(P)H] small subunit: ST398NM01_2452; nitrite reductase [NAD(P)H] large subunit: ST398NM01_2453. Alternatively: Ammonia + 3 NADP+ + 2 H2O <=> Nitrite + 3 NADPH + 3 H+ (R00789, EC 1.7.1.4). Catalysed by nitrite reductase [NAD(P)H] small subunit: ST398NM01_2452; nitrite reductase [NAD(P)H] large subunit: ST398NM01_2453.

Acylglycerol degradation (module M00098, partly present)
1. Triacylglycerol <=> 1,2-Diacyl-sn-glycerol. Triacylglycerol + H2O <=> 1,2-Diacyl-sn-glycerol + Fatty acid (R02250, EC 3.1.1.3). Catalysed by triacylglycerol lipase: ST398NM01_0333, ST398NM01_2721.
2. 1,2-Diacyl-sn-glycerol <=> 1-Acylglycerol. 1,2-Diacyl-sn-glycerol + H2O <=> 1-Acylglycerol + Fatty acid (R02687, EC 3.1.1.3). Catalysed by triacylglycerol lipase: ST398NM01_0333, ST398NM01_2721.
3. 1-Acylglycerol <=> Glycerol. Reaction R01351. No gene is listed for this step.

Galactose degradation, Leloir pathway, galactose => alpha-D-glucose-1P (module M00632, partly present)
1. D-Galactose <=> alpha-D-Galactose (R10619, EC 5.1.3.3). Catalysed by aldose 1-epimerase: ST398NM01_2391.
2. alpha-D-Galactose <=> alpha-D-Galactose 1-phosphate. Reaction R01092. No gene is listed for this step.
3. alpha-D-Galactose 1-phosphate + UDP-glucose <=> UDP-alpha-D-galactose + D-Glucose 1-phosphate. Reaction R00955. No gene is listed for this step.
4. UDP-alpha-D-galactose <=> UDP-glucose. UDP-glucose <=> UDP-alpha-D-galactose (R00291, EC 5.1.3.2). Catalysed by UDP-glucose 4-epimerase: ST398NM01_0141.
